1262953.0 (lanl/friendlyNets): Fructose and mannose metabolism
Organism: Ruminococcus sp. CAG:254
5 reactions and 5 genes.
The model file names no subsystems; reactions are grouped by the subsystem or pathway that their identifiers have in BiGG, VMH, KEGG or MetaCyc, so a group may be only a fragment of its pathway.

1. D-Fructose 1-phosphate D-glyceraldehyde-3-phosphate-lyase, EC 4.1.2.13
   D-fructose-1-phosphate <-> D-Glyceraldehyde + Glycerone-phosphate  (cytosol)
   Genes: CCZ84370.1

2. D-Mannose 6-phosphate 1,6-phosphomutase, EC 5.4.2.8
   D-mannose-6-phosphate <-> D-Mannose1-phosphate  (cytosol)
   Genes: CCZ84480.1

3. GTP:alpha-D-mannose-1-phosphate guanylyltransferase, EC 2.7.7.13
   D-Mannose1-phosphate + GTP -> PPi + GDP-mannose  (cytosol)
   Genes: CCZ84568.1

4. GDP-mannose 4,6-hydro-lyase (GDP-4-dehydro-6-deoxy-D-mannose-forming), EC 4.2.1.47
   GDP-mannose -> H2O + GDP-4-dehydro-D-rhamnose  (cytosol)
   Genes: CCZ84569.1 or CCZ84572.1

5. GDP:D-mannose-1-phosphate guanylyltransferase, EC 2.7.7.22
   GDP + D-Mannose1-phosphate -> Phosphate + GDP-mannose  (cytosol)
   Genes: CCZ84568.1

Genes: CCZ84569.1, CCZ84572.1, CCZ84568.1, CCZ84370.1, CCZ84480.1